One subsystem of Generated by homology with MetaCyc database (JunGeng/Microbiota-D3), a genome-scale metabolic model of Amedibacillus dolichus DSM 3991: 6 reactions and 8 genes.

1. dihydroorotase;dihydrooratase, EC 3.5.2.3
   (S)-dihydroorotate + H2O <=> N-carbamoyl-L-aspartate + H+  (system)
   Genes: EUBDOL_RS01540
   Rhea 24299; KEGG R01993

2. aspartate carbamoyltransferase;aspartate transcarbamylase, EC 2.1.3.2
   carbamoyl phosphate + L-aspartate <=> N-carbamoyl-L-aspartate + H+ + phosphate  (system)
   Genes: EUBDOL_RS01535
   Rhea 20016; KEGG R01397

3. carbamoyl phosphate synthase;carbamoyl-phosphate synthetase;carbamoyl phosphate synthetase;glutamine-dependent carbamoyl-phosphate synthase;carbamoyl-phosphate synthase (glutamine-hydrolysing), EC 6.3.5.5
   2 ATP + L-glutamine + hydrogencarbonate + H2O => 2 ADP + carbamoyl phosphate + L-glutamate + 2 H+ + phosphate  (system)
   Genes: EUBDOL_RS01545 or carB
   Rhea 18634; KEGG R00575

4. orotidine-5'-phosphate decarboxylase;orotidine 5'-phosphate decarboxylase, EC 4.1.1.23
   orotidine 5'-phosphate + H+ => CO2 + UMP  (system)
   Genes: pyrF
   Rhea 11597; KEGG R00965

5. dihydroorotate dehydrogenase, EC 1.3.1.14
   (S)-dihydroorotate + NAD+ => NADH + orotate + H+  (system)
   Genes: EUBDOL_RS01560 or EUBDOL_RS01555
   Rhea 13513; KEGG R01869

6. orotate phosphoribosyltransferase, EC 2.4.2.10
   orotidine 5'-phosphate + diphosphate <=> orotate + 5-phospho-alpha-D-ribose 1-diphosphate  (system)
   Genes: pyrE
   Rhea 10383; KEGG R01870

Genes: EUBDOL_RS01540, EUBDOL_RS01535, EUBDOL_RS01545, carB, pyrF, EUBDOL_RS01560, EUBDOL_RS01555, pyrE

Subsystem: UMP biosynthesis III